Propanoate metabolism in Akkermansia sp. UBA7090
Subsystem of 1945966.0 (lanl/friendlyNets), a genome-scale metabolic model of Akkermansia sp. UBA7090. It holds 5 reactions and 6 genes.
The model file names no subsystems; reactions are grouped by the subsystem or pathway that their identifiers have in BiGG, VMH, KEGG or MetaCyc, so a group may be only a fragment of its pathway.

- H+ + D-methylmalonyl-CoA => CO2 + Propionyl-CoA in the cytosol. (S)-methylmalonyl-CoA carboxy-lyase (propanoyl-CoA-forming) (EC 4.1.1.41, 4.1.1.94, 7.2.4.3), encoded by WP_215436904.1 or WP_067568984.1.
- CoA + 2-Oxobutyrate <=> Formate + Propionyl-CoA in the cytosol. propanoyl-CoA:formate C-propanoyltransferase (EC 2.3.1.-, 2.3.1.54), encoded by WP_215434913.1.
- Phosphate + Propionyl-CoA <=> Propionyl phosphate + CoA in the cytosol. propanoyl-CoA:phosphate propanoyltransferase (EC 2.3.1.-, 2.3.1.222, 2.3.1.8), encoded by WP_215435294.1.
- 2-Oxopropanal + NADPH + H+ <=> Acetol + NADP in the cytosol. aldose reductase (methylglyoxal) (EC 1.1.1.-), encoded by WP_215434945.1.
- Propanal + NADH + H+ <=> Optal + NAD in the cytosol. Propane-1,3-diol:NAD+ 1-oxidoreductase (EC 1.1.1.1, 1.1.1.202), encoded by WP_231863808.1.